717960.3 (emmamglass/PATHGENN): Pentose and glucuronate interconversions
Organism: Faecalitalea cylindroides T2-87
4 reactions and 3 genes.
The model file names no subsystems; reactions are grouped by the subsystem or pathway that their identifiers have in BiGG, VMH, KEGG or MetaCyc, so a group may be only a fragment of its pathway.
Identifiers like euc:EC1_04020 are KEGG genes, often of other species, which seem to stand in for this genome's matching genes.

reaction | equation | compartment | EC | gene rule | PMID
rxn00196_c: 2,5-dioxopentanoate:NADP+ 5-oxidoreductase | 2,5-Dioxopentanoate + H2O + NADP ⇌ NADPH + 2-Oxoglutarate + 2 H+ | cytosol | 1.2.1.26, 1.2.1.3 | euc:EC1_04020 | -
rxn33862_c: Ribulose Phosphate 3 Epimerase | L-ribulose-5-phosphate ⇌ L-Xylulose 5-phosphate | cytosol | 5.-.-.-, 5.1.3.1, 5.1.3.22 | erb:A4V01_19435 | -
rxn15188_c: D-xylose:NADP+ 1-oxidoreductase | beta-D-Xylose + NADP ⇌ D-Xylonolactone + NADPH + H+ | cytosol | 1.1.1.179 | ppy:PPE_00921 | -
rxn00213_c: UTP:alpha-D-glucose-1-phosphate uridylyltransferase | UTP + Glucose-1-phosphate → PPi + UDP-glucose | cytosol | 2.7.7.9 | - | -

Genes: euc:EC1_04020, erb:A4V01_19435, ppy:PPE_00921